Reactions with no subsystem in Carnobacterium maltaromaticum (part 3 of 3)
Subsystem of Carnobacterium_maltaromaticum_A42_bc86_testmultiplegenomes (TheMEMOLab/SalmonMicrobialGenomeAtlas_SMGA), a genome-scale metabolic model of Carnobacterium maltaromaticum. It holds 267 reactions and 345 genes.

reaction | equation | compartment | EC | gene rule | PMID
R_rxn09996: teichuronic acid n45 unlinked GalNAc GlcA repeated | 45 UDP-D-glucuronate + 45 UDP-N-acetyl-D-galactosamine ⇌ 45 UDP + 45 UMP + Teichuronic acid GlcA GalNac 45 repeating unit C630H945N45O630P45 | cytosol | - | Carnobacterium_maltaromaticum_A42_bc86__testmultiplegenomes.RAST.CDS.3795 and Carnobacterium_maltaromaticum_A42_bc86__testmultiplegenomes.RAST.CDS.3797 | -
R_rxn10060: NAD kinase dTTP | NAD+ + DTTP → H+ + NADP+ + DTDP | cytosol | 2.7.1.23 | Carnobacterium_maltaromaticum_A42_bc86__testmultiplegenomes.RAST.CDS.2975 | -
R_rxn10192: CDP glycerol polyglycerophosphate glycerophosphotransferase | acbdma14gapuc + 45 CDPglycerol ⇌ 45 H+ + 45 CMP + prl45tca | cytosol | 2.7.8.12 | Carnobacterium_maltaromaticum_A42_bc86__testmultiplegenomes.RAST.CDS.1010 | -
R_rxn10193: Polyglycerol phosphate alpha glucosyltransferase | 45 UDPglucose + prl45tca ⇌ 45 UDP + prl45tcaglc | cytosol | 2.4.1.52 | Carnobacterium_maltaromaticum_A42_bc86__testmultiplegenomes.RAST.CDS.22 or Carnobacterium_maltaromaticum_A42_bc86__testmultiplegenomes.RAST.CDS.21 or Carnobacterium_maltaromaticum_A42_bc86__testmultiplegenomes.RAST.CDS.20 | -
R_rxn10253: isoheptadecanoyl Diacylglycerol kinase | ATP + 12dihdglyc ⇌ ADP + pai17 | cytosol | 2.7.1.107 | Carnobacterium_maltaromaticum_A42_bc86__testmultiplegenomes.RAST.CDS.2242 | -
R_rxn10220: isoheptadecanoyl phosphatidate cytidylyltransferase | CTP + pai17 → H+ + Diphosphate + cdpdihpdecg | cytosol | 2.7.7.41 | Carnobacterium_maltaromaticum_A42_bc86__testmultiplegenomes.RAST.CDS.2430 | -
R_rxn10254: anteisoheptadecanoyl Diacylglycerol kinase | ATP + 12daihdglyc ⇌ ADP + paai17 | cytosol | 2.7.1.107 | Carnobacterium_maltaromaticum_A42_bc86__testmultiplegenomes.RAST.CDS.2242 | -
R_rxn10221: anteisoheptadecanoyl phosphatidate cytidylyltransferase | CTP + paai17 → H+ + Diphosphate + cdpdaihpdecg | cytosol | 2.7.7.41 | Carnobacterium_maltaromaticum_A42_bc86__testmultiplegenomes.RAST.CDS.2430 | -
R_rxn10255: isotetradecanoyl Diacylglycerol kinase | ATP + 12ditdglyc ⇌ ADP + pai14 | cytosol | 2.7.1.107 | Carnobacterium_maltaromaticum_A42_bc86__testmultiplegenomes.RAST.CDS.2242 | -
R_rxn10222: isotetradecanoyl phosphatidate cytidylyltransferase | CTP + pai14 → H+ + Diphosphate + cdpditdecg | cytosol | 2.7.7.41 | Carnobacterium_maltaromaticum_A42_bc86__testmultiplegenomes.RAST.CDS.2430 | -
R_rxn10256: isopentadecanoyl Diacylglycerol kinase | ATP + 12dipdglyc ⇌ ADP + pai15 | cytosol | 2.7.1.107 | Carnobacterium_maltaromaticum_A42_bc86__testmultiplegenomes.RAST.CDS.2242 | -
R_rxn10223: isopentadecanoyl phosphatidate cytidylyltransferase | CTP + pai15 → H+ + Diphosphate + cdpdipdecg | cytosol | 2.7.7.41 | Carnobacterium_maltaromaticum_A42_bc86__testmultiplegenomes.RAST.CDS.2430 | -
R_rxn10257: anteisopentadecanoyl Diacylglycerol kinase | ATP + 12daipdglyc ⇌ ADP + paai15 | cytosol | 2.7.1.107 | Carnobacterium_maltaromaticum_A42_bc86__testmultiplegenomes.RAST.CDS.2242 | -
R_rxn10224: anteisopentadecanoyl phosphatidate cytidylyltransferase | CTP + paai15 → H+ + Diphosphate + cdpdaipdecg | cytosol | 2.7.7.41 | Carnobacterium_maltaromaticum_A42_bc86__testmultiplegenomes.RAST.CDS.2430 | -
R_rxn10258: isohexadecanoyl Diacylglycerol kinase | ATP + 12dixdglyc → ADP + pai16 | cytosol | 2.7.1.107 | Carnobacterium_maltaromaticum_A42_bc86__testmultiplegenomes.RAST.CDS.2242 | -
R_rxn10225: isohexadecanoyl phosphatidate cytidylyltransferase | CTP + pai16 → H+ + Diphosphate + cdpdihdecg | cytosol | 2.7.7.41 | Carnobacterium_maltaromaticum_A42_bc86__testmultiplegenomes.RAST.CDS.2430 | -
R_rxn10289: palmitoyl lipoteichoic acid synthesis n24 linked unsubstituted | 24 CDPglycerol + diglcpg160 ⇌ 24 H+ + 24 CMP + palmtca1 | cytosol | 2.7.8.12 | Carnobacterium_maltaromaticum_A42_bc86__testmultiplegenomes.RAST.CDS.1010 | -
R_rxn10298: palmitoyl lipoteichoic acid synthesis n24 linked glucose substituted | 24 UDPglucose + palmtca1 ⇌ 24 UDP + palmtcaglc | cytosol | 2.4.1.52 | Carnobacterium_maltaromaticum_A42_bc86__testmultiplegenomes.RAST.CDS.22 or Carnobacterium_maltaromaticum_A42_bc86__testmultiplegenomes.RAST.CDS.21 or Carnobacterium_maltaromaticum_A42_bc86__testmultiplegenomes.RAST.CDS.20 | -
R_rxn10307: palmitoyl lipoteichoic acid synthesis n24 linked N acetylglucosamine substituted | 24 UDP-N-acetyl-D-glucosamine + palmtca1 ⇌ 24 UDP + palmtcaacgam | cytosol | 2.7.8.- | Carnobacterium_maltaromaticum_A42_bc86__testmultiplegenomes.RAST.CDS.3363 or Carnobacterium_maltaromaticum_A42_bc86__testmultiplegenomes.RAST.CDS.3362 | -
R_rxn10290: myristoyl lipoteichoic acid synthesis n24 linked unsubstituted | 24 CDPglycerol + diglcpg140 ⇌ 24 H+ + 24 CMP + myrstca1 | cytosol | 2.7.8.12 | Carnobacterium_maltaromaticum_A42_bc86__testmultiplegenomes.RAST.CDS.1010 | -
R_rxn10299: myristoyl lipoteichoic acid synthesis n24 linked glucose substituted | 24 UDPglucose + myrstca1 ⇌ 24 UDP + myrstcaglc | cytosol | 2.4.1.52 | Carnobacterium_maltaromaticum_A42_bc86__testmultiplegenomes.RAST.CDS.21 or Carnobacterium_maltaromaticum_A42_bc86__testmultiplegenomes.RAST.CDS.22 or Carnobacterium_maltaromaticum_A42_bc86__testmultiplegenomes.RAST.CDS.20 | -
R_rxn10308: myristoyl lipoteichoic acid synthesis n24 linked N acetylglucosamine substituted | 24 UDP-N-acetyl-D-glucosamine + myrstca1 ⇌ 24 UDP + myrstcaacgam | cytosol | 2.7.8.- | Carnobacterium_maltaromaticum_A42_bc86__testmultiplegenomes.RAST.CDS.3362 or Carnobacterium_maltaromaticum_A42_bc86__testmultiplegenomes.RAST.CDS.3363 | -
R_rxn10291: stearoyl lipoteichoic acid synthesis n24 linked unsubstituted | 24 CDPglycerol + diglcpg180 ⇌ 24 H+ + 24 CMP + sttca1 | cytosol | 2.7.8.12 | Carnobacterium_maltaromaticum_A42_bc86__testmultiplegenomes.RAST.CDS.1010 | -
R_rxn10300: stearoyl lipoteichoic acid synthesis n24 linked glucose substituted | 24 UDPglucose + sttca1 ⇌ 24 UDP + sttcaglc | cytosol | 2.4.1.52 | Carnobacterium_maltaromaticum_A42_bc86__testmultiplegenomes.RAST.CDS.20 or Carnobacterium_maltaromaticum_A42_bc86__testmultiplegenomes.RAST.CDS.21 or Carnobacterium_maltaromaticum_A42_bc86__testmultiplegenomes.RAST.CDS.22 | -
R_rxn10309: stearoyl lipoteichoic acid synthesis n24 linked N acetylglucosamine substituted | 24 UDP-N-acetyl-D-glucosamine + sttca1 ⇌ 24 UDP + sttcaacgam | cytosol | 2.7.8.- | Carnobacterium_maltaromaticum_A42_bc86__testmultiplegenomes.RAST.CDS.3363 or Carnobacterium_maltaromaticum_A42_bc86__testmultiplegenomes.RAST.CDS.3362 | -
R_rxn10292: isoheptadecanoyl lipoteichoic acid synthesis n24 linked unsubstituted | 24 CDPglycerol + diglcpgi17 ⇌ 24 H+ + 24 CMP + i17tca1 | cytosol | 2.7.8.12 | Carnobacterium_maltaromaticum_A42_bc86__testmultiplegenomes.RAST.CDS.1010 | -
R_rxn10293: anteisoheptadecanoyl lipoteichoic acid synthesis n24 linked unsubstituted | 24 CDPglycerol + diglcpgai17 ⇌ 24 H+ + 24 CMP + ai17tca1 | cytosol | 2.7.8.12 | Carnobacterium_maltaromaticum_A42_bc86__testmultiplegenomes.RAST.CDS.1010 | -
R_rxn10294: isotetradecanoyl lipoteichoic acid synthesis n24 linked unsubstituted | 24 CDPglycerol + diglcpgi14 ⇌ 24 H+ + 24 CMP + i14tca1 | cytosol | 2.7.8.12 | Carnobacterium_maltaromaticum_A42_bc86__testmultiplegenomes.RAST.CDS.1010 | -
R_rxn10303: isotetradecanoyl lipoteichoic acid synthesis n24 linked glucose substituted | 24 UDPglucose + i14tca1 ⇌ 24 UDP + i14tcaglc | cytosol | 2.4.1.52 | Carnobacterium_maltaromaticum_A42_bc86__testmultiplegenomes.RAST.CDS.20 or Carnobacterium_maltaromaticum_A42_bc86__testmultiplegenomes.RAST.CDS.21 or Carnobacterium_maltaromaticum_A42_bc86__testmultiplegenomes.RAST.CDS.22 | -
R_rxn10312: isotetradecanoyl lipoteichoic acid synthesis n24 linked N acetylglucosamine substituted | 24 UDP-N-acetyl-D-glucosamine + i14tca1 ⇌ 24 UDP + i14tcaacgam | cytosol | 2.7.8.- | Carnobacterium_maltaromaticum_A42_bc86__testmultiplegenomes.RAST.CDS.3362 or Carnobacterium_maltaromaticum_A42_bc86__testmultiplegenomes.RAST.CDS.3363 | -
R_rxn10295: isopentadecanoyl lipoteichoic acid synthesis n24 linked unsubstituted | 24 CDPglycerol + diglcpgi15 ⇌ 24 H+ + 24 CMP + i15tca1 | cytosol | 2.7.8.12 | Carnobacterium_maltaromaticum_A42_bc86__testmultiplegenomes.RAST.CDS.1010 | -
R_rxn10313: isopentadecanoyl lipoteichoic acid synthesis n24 linked N acetylglucosamine substituted | 24 UDP-N-acetyl-D-glucosamine + i15tca1 ⇌ 24 UDP + i15tcaacgam | cytosol | 2.7.8.- | Carnobacterium_maltaromaticum_A42_bc86__testmultiplegenomes.RAST.CDS.3363 or Carnobacterium_maltaromaticum_A42_bc86__testmultiplegenomes.RAST.CDS.3362 | -
R_rxn10296: anteisopentadecanoyl lipoteichoic acid synthesis n24 linked unsubstituted | 24 CDPglycerol + diglcpgai15 ⇌ 24 H+ + 24 CMP + ai15tca1 | cytosol | 2.7.8.12 | Carnobacterium_maltaromaticum_A42_bc86__testmultiplegenomes.RAST.CDS.1010 | -
R_rxn10314: anteisopentadecanoyl lipoteichoic acid synthesis n24 linked N acetylglucosamine substituted | 24 UDP-N-acetyl-D-glucosamine + ai15tca1 ⇌ 24 UDP + ai15tcaacgam | cytosol | 2.7.8.- | Carnobacterium_maltaromaticum_A42_bc86__testmultiplegenomes.RAST.CDS.3363 or Carnobacterium_maltaromaticum_A42_bc86__testmultiplegenomes.RAST.CDS.3362 | -
R_rxn10297: isohexadecanoyl lipoteichoic acid synthesis n24 linked unsubstituted | 24 CDPglycerol + diglcpgi16 ⇌ 24 H+ + 24 CMP + i16tca1 | cytosol | 2.7.8.12 | Carnobacterium_maltaromaticum_A42_bc86__testmultiplegenomes.RAST.CDS.1010 | -
R_rxn10306: isohexadecanoyl lipoteichoic acid synthesis n24 linked glucose substituted | 24 UDPglucose + i16tca1 ⇌ 24 UDP + i16tcaglc | cytosol | 2.4.1.52 | Carnobacterium_maltaromaticum_A42_bc86__testmultiplegenomes.RAST.CDS.20 or Carnobacterium_maltaromaticum_A42_bc86__testmultiplegenomes.RAST.CDS.21 or Carnobacterium_maltaromaticum_A42_bc86__testmultiplegenomes.RAST.CDS.22 | -
R_rxn10315: isohexadecanoyl lipoteichoic acid synthesis n24 linked N acetylglucosamine substituted | 24 UDP-N-acetyl-D-glucosamine + i16tca1 ⇌ 24 UDP + i16tcaacgam | cytosol | 2.7.8.- | Carnobacterium_maltaromaticum_A42_bc86__testmultiplegenomes.RAST.CDS.3363 or Carnobacterium_maltaromaticum_A42_bc86__testmultiplegenomes.RAST.CDS.3362 | -
R_rxn11944: Methyltransferase | S-Adenosyl-L-methionine + thglu → H+ + S-Adenosyl-L-homocysteine + 5mthglu | cytosol | 2.1.1.- | Carnobacterium_maltaromaticum_A42_bc86__testmultiplegenomes.RAST.CDS.1391 | -
R_rxn12224: 2 octaprenyl 6 methoxyphenol hydroxylase | O2 + 2-Octaprenyl-6-methoxyphenol → H2O + 2-Octaprenyl-6-methoxy-1,4-benzoquinone | cytosol | - | unknown gene | -
R_rxn12225: 2 octaprenylphenol hydroxylase | O2 + 2 2-Octaprenylphenol → 2 2-Octaprenyl-6-hydroxyphenol | cytosol | - | unknown gene | -
R_rxn12633: RXN0 6975c | H2O + alaasp ⇌ L-Aspartate + L-Alanine | cytosol | 3.4.13.18 | (Carnobacterium_maltaromaticum_A42_bc86__testmultiplegenomes.RAST.CDS.3149 or Carnobacterium_maltaromaticum_A42_bc86__testmultiplegenomes.RAST.CDS.1023) or Carnobacterium_maltaromaticum_A42_bc86__testmultiplegenomes.RAST.CDS.2717 | -
R_rxn12636: methionyl aminopeptidase | H2O + H+ + metala ⇌ L-Methionine + L-Alanine | cytosol | - | (Carnobacterium_maltaromaticum_A42_bc86__testmultiplegenomes.RAST.CDS.3149 or Carnobacterium_maltaromaticum_A42_bc86__testmultiplegenomes.RAST.CDS.1023) or Carnobacterium_maltaromaticum_A42_bc86__testmultiplegenomes.RAST.CDS.2717 | -
R_rxn12639: RXN0 6976c | H2O + alagln ⇌ L-Glutamine + L-Alanine | cytosol | 3.4.13.18 | (Carnobacterium_maltaromaticum_A42_bc86__testmultiplegenomes.RAST.CDS.3149 or Carnobacterium_maltaromaticum_A42_bc86__testmultiplegenomes.RAST.CDS.1023) or Carnobacterium_maltaromaticum_A42_bc86__testmultiplegenomes.RAST.CDS.2717 | -
R_rxn12640: methionyl aminopeptidase | H2O + alaglu ⇌ L-Glutamate + L-Alanine | cytosol | - | (Carnobacterium_maltaromaticum_A42_bc86__testmultiplegenomes.RAST.CDS.3149 or Carnobacterium_maltaromaticum_A42_bc86__testmultiplegenomes.RAST.CDS.1023) or Carnobacterium_maltaromaticum_A42_bc86__testmultiplegenomes.RAST.CDS.2717 | -
R_rxn12641: RXN0 6977c | H2O + L-alanylglycine ⇌ L-Alanine + Glycine | cytosol | 3.4.13.18 | (Carnobacterium_maltaromaticum_A42_bc86__testmultiplegenomes.RAST.CDS.1023 or Carnobacterium_maltaromaticum_A42_bc86__testmultiplegenomes.RAST.CDS.3149) or Carnobacterium_maltaromaticum_A42_bc86__testmultiplegenomes.RAST.CDS.2717 | -
R_rxn12642: RXN0 6978c | H2O + L alaninylhistidine ⇌ L-Alanine + L-Histidine | cytosol | 3.4.13.18 | (Carnobacterium_maltaromaticum_A42_bc86__testmultiplegenomes.RAST.CDS.1023 or Carnobacterium_maltaromaticum_A42_bc86__testmultiplegenomes.RAST.CDS.3149) or Carnobacterium_maltaromaticum_A42_bc86__testmultiplegenomes.RAST.CDS.2717 | -
R_rxn12644: methionyl aminopeptidase | H2O + L alaninylthreonine ⇌ L-Alanine + L-Threonine | cytosol | - | (Carnobacterium_maltaromaticum_A42_bc86__testmultiplegenomes.RAST.CDS.1023 or Carnobacterium_maltaromaticum_A42_bc86__testmultiplegenomes.RAST.CDS.3149) or Carnobacterium_maltaromaticum_A42_bc86__testmultiplegenomes.RAST.CDS.2717 | -
R_rxn12634: methionyl aminopeptidase | H2O + L glycinylglutamate ⇌ L-Glutamate + Glycine | cytosol | - | (Carnobacterium_maltaromaticum_A42_bc86__testmultiplegenomes.RAST.CDS.1023 or Carnobacterium_maltaromaticum_A42_bc86__testmultiplegenomes.RAST.CDS.3149) or Carnobacterium_maltaromaticum_A42_bc86__testmultiplegenomes.RAST.CDS.2717 | -
R_rxn01210: 10 Formyltetrahydrofolate L glutamate ligase ADP forming | ATP + L-Glutamate + 10-Formyltetrahydrofolate → ADP + Phosphate + H+ + 10-Formyltetrahydrofolyl L-glutamate | cytosol | 6.3.2.12, 6.3.2.17 | (Carnobacterium_maltaromaticum_A42_bc86__testmultiplegenomes.RAST.CDS.1639 or Carnobacterium_maltaromaticum_A42_bc86__testmultiplegenomes.RAST.CDS.1637 or Carnobacterium_maltaromaticum_A42_bc86__testmultiplegenomes.RAST.CDS.1640 or Carnobacterium_maltaromaticum_A42_bc86__testmultiplegenomes.RAST.CDS.1638) and (Carnobacterium_maltaromaticum_A42_bc86__testmultiplegenomes.RAST.CDS.1640 or Carnobacterium_maltaromaticum_A42_bc86__testmultiplegenomes.RAST.CDS.1638 or Carnobacterium_maltaromaticum_A42_bc86__testmultiplegenomes.RAST.CDS.1637 or Carnobacterium_maltaromaticum_A42_bc86__testmultiplegenomes.RAST.CDS.1639) | -
R_rxn12635: RXN0 6974c | H2O + L Glycinylmethionine ⇌ L-Methionine + Glycine | cytosol | 3.4.13.18 | (Carnobacterium_maltaromaticum_A42_bc86__testmultiplegenomes.RAST.CDS.1023 or Carnobacterium_maltaromaticum_A42_bc86__testmultiplegenomes.RAST.CDS.3149) or Carnobacterium_maltaromaticum_A42_bc86__testmultiplegenomes.RAST.CDS.2717 | -
R_rxn12637: RXN0 6987c | H2O + glyasp ⇌ L-Aspartate + Glycine | cytosol | 3.4.13.18 | (Carnobacterium_maltaromaticum_A42_bc86__testmultiplegenomes.RAST.CDS.3149 or Carnobacterium_maltaromaticum_A42_bc86__testmultiplegenomes.RAST.CDS.1023) or Carnobacterium_maltaromaticum_A42_bc86__testmultiplegenomes.RAST.CDS.2717 | -
R_rxn12645: methionyl aminopeptidase | H2O + glyasn ⇌ Glycine + L-Asparagine | cytosol | - | (Carnobacterium_maltaromaticum_A42_bc86__testmultiplegenomes.RAST.CDS.3149 or Carnobacterium_maltaromaticum_A42_bc86__testmultiplegenomes.RAST.CDS.1023) or Carnobacterium_maltaromaticum_A42_bc86__testmultiplegenomes.RAST.CDS.2717 | -
R_rxn12646: RXN0 6983c | H2O + L glycinylglutamine ⇌ L-Glutamine + Glycine | cytosol | 3.4.13.18 | (Carnobacterium_maltaromaticum_A42_bc86__testmultiplegenomes.RAST.CDS.1023 or Carnobacterium_maltaromaticum_A42_bc86__testmultiplegenomes.RAST.CDS.3149) or Carnobacterium_maltaromaticum_A42_bc86__testmultiplegenomes.RAST.CDS.2717 | -
R_rxn12844: Gly Cys aminopeptidase | H2O + glycys ⇌ Glycine + L-Cysteine | cytosol | 3.4.11.2 | (Carnobacterium_maltaromaticum_A42_bc86__testmultiplegenomes.RAST.CDS.3149 or Carnobacterium_maltaromaticum_A42_bc86__testmultiplegenomes.RAST.CDS.1023) or Carnobacterium_maltaromaticum_A42_bc86__testmultiplegenomes.RAST.CDS.2717 | -
R_rxn12845: Gly Leu aminopeptidase | H2O + Glycylleucine ⇌ Glycine + L-Leucine | cytosol | 3.4.11.2 | (Carnobacterium_maltaromaticum_A42_bc86__testmultiplegenomes.RAST.CDS.1023 or Carnobacterium_maltaromaticum_A42_bc86__testmultiplegenomes.RAST.CDS.3149) or Carnobacterium_maltaromaticum_A42_bc86__testmultiplegenomes.RAST.CDS.2717 | -
R_rxn12846: Gly Phe aminopeptidase | H2O + Glycylphenylalanine ⇌ Glycine + L-Phenylalanine | cytosol | 3.4.11.2 | (Carnobacterium_maltaromaticum_A42_bc86__testmultiplegenomes.RAST.CDS.1023 or Carnobacterium_maltaromaticum_A42_bc86__testmultiplegenomes.RAST.CDS.3149) or Carnobacterium_maltaromaticum_A42_bc86__testmultiplegenomes.RAST.CDS.2717 | -
R_rxn12847: Gly Try aminopeptidase | H2O + glytyr ⇌ Glycine + L-Tyrosine | cytosol | 3.4.11.2 | (Carnobacterium_maltaromaticum_A42_bc86__testmultiplegenomes.RAST.CDS.3149 or Carnobacterium_maltaromaticum_A42_bc86__testmultiplegenomes.RAST.CDS.1023) or Carnobacterium_maltaromaticum_A42_bc86__testmultiplegenomes.RAST.CDS.2717 | -
R_rxn07439: L methionine thioredoxin disulfide S oxidoreductase L methionine R S oxide forming | H2O + L-Methionine + Oxidized thioredoxin ⇌ Reduced thioredoxin + L-methionine-R-sulfoxide | cytosol | 1.8.4.14 | Carnobacterium_maltaromaticum_A42_bc86__testmultiplegenomes.RAST.CDS.1619 | -
R_rxn05733: O3 acetyl L serine thiosulfate 2 amino 2 carboxyethyltransferase reducing L cysteine forming | O-Acetyl-L-serine + Reduced thioredoxin + Thiosulfate → H+ + Acetate + L-Cysteine + Oxidized thioredoxin + Sulfite | cytosol | 2.5.1.47, 2.5.1.49 | Carnobacterium_maltaromaticum_A42_bc86__testmultiplegenomes.RAST.CDS.641 or Carnobacterium_maltaromaticum_A42_bc86__testmultiplegenomes.RAST.CDS.642 | -
R_rxn07438: peptide methionine thioredoxin disulfide S oxidoreductase | H2O + Oxidized thioredoxin + peptmet_L ⇌ Reduced thioredoxin + peptmetox_L | cytosol | 1.8.4.12 | Carnobacterium_maltaromaticum_A42_bc86__testmultiplegenomes.RAST.CDS.2637 | -
R_rxn12638: methionyl aminopeptidase | H2O + Glycylproline → Glycine + L-Proline | cytosol | - | (Carnobacterium_maltaromaticum_A42_bc86__testmultiplegenomes.RAST.CDS.3149 or Carnobacterium_maltaromaticum_A42_bc86__testmultiplegenomes.RAST.CDS.1023) or Carnobacterium_maltaromaticum_A42_bc86__testmultiplegenomes.RAST.CDS.2717 | -
R_rxn12643: RXN0 6979c | H2O + L alaninylleucine → L-Alanine + L-Leucine | cytosol | 3.4.13.18 | (Carnobacterium_maltaromaticum_A42_bc86__testmultiplegenomes.RAST.CDS.1023 or Carnobacterium_maltaromaticum_A42_bc86__testmultiplegenomes.RAST.CDS.3149) or Carnobacterium_maltaromaticum_A42_bc86__testmultiplegenomes.RAST.CDS.2717 | -
R_rxn13782: Protein biosynthesis | → proteinsynth | cytosol | - | (Carnobacterium_maltaromaticum_A42_bc86__testmultiplegenomes.RAST.CDS.3178 and Carnobacterium_maltaromaticum_A42_bc86__testmultiplegenomes.RAST.CDS.4276 and Carnobacterium_maltaromaticum_A42_bc86__testmultiplegenomes.RAST.CDS.4263 and Carnobacterium_maltaromaticum_A42_bc86__testmultiplegenomes.RAST.CDS.4301 and Carnobacterium_maltaromaticum_A42_bc86__testmultiplegenomes.RAST.CDS.11 and Carnobacterium_maltaromaticum_A42_bc86__testmultiplegenomes.RAST.CDS.4295 and Carnobacterium_maltaromaticum_A42_bc86__testmultiplegenomes.RAST.CDS.1806 and (Carnobacterium_maltaromaticum_A42_bc86__testmultiplegenomes.RAST.CDS.4294 or Carnobacterium_maltaromaticum_A42_bc86__testmultiplegenomes.RAST.CDS.783) and Carnobacterium_maltaromaticum_A42_bc86__testmultiplegenomes.RAST.CDS.4308 and Carnobacterium_maltaromaticum_A42_bc86__testmultiplegenomes.RAST.CDS.4303 and Carnobacterium_maltaromaticum_A42_bc86__testmultiplegenomes.RAST.CDS.1788 and Carnobacterium_maltaromaticum_A42_bc86__testmultiplegenomes.RAST.CDS.4300 and Carnobacterium_maltaromaticum_A42_bc86__testmultiplegenomes.RAST.CDS.4616 and (Carnobacterium_maltaromaticum_A42_bc86__testmultiplegenomes.RAST.CDS.1479 or Carnobacterium_maltaromaticum_A42_bc86__testmultiplegenomes.RAST.CDS.1478) and (Carnobacterium_maltaromaticum_A42_bc86__testmultiplegenomes.RAST.CDS.2804 or Carnobacterium_maltaromaticum_A42_bc86__testmultiplegenomes.RAST.CDS.2803) and Carnobacterium_maltaromaticum_A42_bc86__testmultiplegenomes.RAST.CDS.1477 and Carnobacterium_maltaromaticum_A42_bc86__testmultiplegenomes.RAST.CDS.4307 and Carnobacterium_maltaromaticum_A42_bc86__testmultiplegenomes.RAST.CDS.1884 and (Carnobacterium_maltaromaticum_A42_bc86__testmultiplegenomes.RAST.CDS.1875 or Carnobacterium_maltaromaticum_A42_bc86__testmultiplegenomes.RAST.CDS.1874) and (Carnobacterium_maltaromaticum_A42_bc86__testmultiplegenomes.RAST.CDS.782 or Carnobacterium_maltaromaticum_A42_bc86__testmultiplegenomes.RAST.CDS.4366 or Carnobacterium_maltaromaticum_A42_bc86__testmultiplegenomes.RAST.CDS.2594) and Carnobacterium_maltaromaticum_A42_bc86__testmultiplegenomes.RAST.CDS.3511 and Carnobacterium_maltaromaticum_A42_bc86__testmultiplegenomes.RAST.CDS.1907 and (Carnobacterium_maltaromaticum_A42_bc86__testmultiplegenomes.RAST.CDS.4315 or Carnobacterium_maltaromaticum_A42_bc86__testmultiplegenomes.RAST.CDS.2258) and Carnobacterium_maltaromaticum_A42_bc86__testmultiplegenomes.RAST.CDS.2276 and Carnobacterium_maltaromaticum_A42_bc86__testmultiplegenomes.RAST.CDS.4281 and (Carnobacterium_maltaromaticum_A42_bc86__testmultiplegenomes.RAST.CDS.4390 or Carnobacterium_maltaromaticum_A42_bc86__testmultiplegenomes.RAST.CDS.4391) and Carnobacterium_maltaromaticum_A42_bc86__testmultiplegenomes.RAST.CDS.275 and (Carnobacterium_maltaromaticum_A42_bc86__testmultiplegenomes.RAST.CDS.1538 or Carnobacterium_maltaromaticum_A42_bc86__testmultiplegenomes.RAST.CDS.1539) and Carnobacterium_maltaromaticum_A42_bc86__testmultiplegenomes.RAST.CDS.4292 and Carnobacterium_maltaromaticum_A42_bc86__testmultiplegenomes.RAST.CDS.1518 and (Carnobacterium_maltaromaticum_A42_bc86__testmultiplegenomes.RAST.CDS.4061 or Carnobacterium_maltaromaticum_A42_bc86__testmultiplegenomes.RAST.CDS.4062) and Carnobacterium_maltaromaticum_A42_bc86__testmultiplegenomes.RAST.CDS.3181 and Carnobacterium_maltaromaticum_A42_bc86__testmultiplegenomes.RAST.CDS.4297 and Carnobacterium_maltaromaticum_A42_bc86__testmultiplegenomes.RAST.CDS.13 and Carnobacterium_maltaromaticum_A42_bc86__testmultiplegenomes.RAST.CDS.1618 and Carnobacterium_maltaromaticum_A42_bc86__testmultiplegenomes.RAST.CDS.4298 and Carnobacterium_maltaromaticum_A42_bc86__testmultiplegenomes.RAST.CDS.4287 and Carnobacterium_maltaromaticum_A42_bc86__testmultiplegenomes.RAST.CDS.4359 and (Carnobacterium_maltaromaticum_A42_bc86__testmultiplegenomes.RAST.CDS.1373 or Carnobacterium_maltaromaticum_A42_bc86__testmultiplegenomes.RAST.CDS.1374 or Carnobacterium_maltaromaticum_A42_bc86__testmultiplegenomes.RAST.CDS.1372) and Carnobacterium_maltaromaticum_A42_bc86__testmultiplegenomes.RAST.CDS.4388 and Carnobacterium_maltaromaticum_A42_bc86__testmultiplegenomes.RAST.CDS.4262 and Carnobacterium_maltaromaticum_A42_bc86__testmultiplegenomes.RAST.CDS.4293 and Carnobacterium_maltaromaticum_A42_bc86__testmultiplegenomes.RAST.CDS.4289 and Carnobacterium_maltaromaticum_A42_bc86__testmultiplegenomes.RAST.CDS.2249 and (Carnobacterium_maltaromaticum_A42_bc86__testmultiplegenomes.RAST.CDS.3180 or Carnobacterium_maltaromaticum_A42_bc86__testmultiplegenomes.RAST.CDS.3179) and Carnobacterium_maltaromaticum_A42_bc86__testmultiplegenomes.RAST.CDS.1653 and Carnobacterium_maltaromaticum_A42_bc86__testmultiplegenomes.RAST.CDS.4306 and (Carnobacterium_maltaromaticum_A42_bc86__testmultiplegenomes.RAST.CDS.476 or Carnobacterium_maltaromaticum_A42_bc86__testmultiplegenomes.RAST.CDS.477) and Carnobacterium_maltaromaticum_A42_bc86__testmultiplegenomes.RAST.CDS.2805 and Carnobacterium_maltaromaticum_A42_bc86__testmultiplegenomes.RAST.CDS.4304 and Carnobacterium_maltaromaticum_A42_bc86__testmultiplegenomes.RAST.CDS.1655 and Carnobacterium_maltaromaticum_A42_bc86__testmultiplegenomes.RAST.CDS.16 and (Carnobacterium_maltaromaticum_A42_bc86__testmultiplegenomes.RAST.CDS.4357 or Carnobacterium_maltaromaticum_A42_bc86__testmultiplegenomes.RAST.CDS.4358) and (Carnobacterium_maltaromaticum_A42_bc86__testmultiplegenomes.RAST.CDS.1419 or Carnobacterium_maltaromaticum_A42_bc86__testmultiplegenomes.RAST.CDS.1420) and Carnobacterium_maltaromaticum_A42_bc86__testmultiplegenomes.RAST.CDS.2914 and Carnobacterium_maltaromaticum_A42_bc86__testmultiplegenomes.RAST.CDS.2006 and Carnobacterium_maltaromaticum_A42_bc86__testmultiplegenomes.RAST.CDS.4305 and (Carnobacterium_maltaromaticum_A42_bc86__testmultiplegenomes.RAST.CDS.4291 or Carnobacterium_maltaromaticum_A42_bc86__testmultiplegenomes.RAST.CDS.4290) and Carnobacterium_maltaromaticum_A42_bc86__testmultiplegenomes.RAST.CDS.1911 and Carnobacterium_maltaromaticum_A42_bc86__testmultiplegenomes.RAST.CDS.2277 and (Carnobacterium_maltaromaticum_A42_bc86__testmultiplegenomes.RAST.CDS.1701 or Carnobacterium_maltaromaticum_A42_bc86__testmultiplegenomes.RAST.CDS.1700) and Carnobacterium_maltaromaticum_A42_bc86__testmultiplegenomes.RAST.CDS.4296 and Carnobacterium_maltaromaticum_A42_bc86__testmultiplegenomes.RAST.CDS.2438 and Carnobacterium_maltaromaticum_A42_bc86__testmultiplegenomes.RAST.CDS.4302 and Carnobacterium_maltaromaticum_A42_bc86__testmultiplegenomes.RAST.CDS.4288 and (Carnobacterium_maltaromaticum_A42_bc86__testmultiplegenomes.RAST.CDS.926 or Carnobacterium_maltaromaticum_A42_bc86__testmultiplegenomes.RAST.CDS.1473 or Carnobacterium_maltaromaticum_A42_bc86__testmultiplegenomes.RAST.CDS.1472) and (Carnobacterium_maltaromaticum_A42_bc86__testmultiplegenomes.RAST.CDS.2259 or Carnobacterium_maltaromaticum_A42_bc86__testmultiplegenomes.RAST.CDS.4316) and (Carnobacterium_maltaromaticum_A42_bc86__testmultiplegenomes.RAST.CDS.646 or Carnobacterium_maltaromaticum_A42_bc86__testmultiplegenomes.RAST.CDS.645 or Carnobacterium_maltaromaticum_A42_bc86__testmultiplegenomes.RAST.CDS.647) and (Carnobacterium_maltaromaticum_A42_bc86__testmultiplegenomes.RAST.CDS.1632 or Carnobacterium_maltaromaticum_A42_bc86__testmultiplegenomes.RAST.CDS.1636 or Carnobacterium_maltaromaticum_A42_bc86__testmultiplegenomes.RAST.CDS.1635 or Carnobacterium_maltaromaticum_A42_bc86__testmultiplegenomes.RAST.CDS.1634 or Carnobacterium_maltaromaticum_A42_bc86__testmultiplegenomes.RAST.CDS.1633) and Carnobacterium_maltaromaticum_A42_bc86__testmultiplegenomes.RAST.CDS.4279 and Carnobacterium_maltaromaticum_A42_bc86__testmultiplegenomes.RAST.CDS.4299 and Carnobacterium_maltaromaticum_A42_bc86__testmultiplegenomes.RAST.CDS.4280 and Carnobacterium_maltaromaticum_A42_bc86__testmultiplegenomes.RAST.CDS.2232 and (Carnobacterium_maltaromaticum_A42_bc86__testmultiplegenomes.RAST.CDS.2233 or Carnobacterium_maltaromaticum_A42_bc86__testmultiplegenomes.RAST.CDS.2234)) or Carnobacterium_maltaromaticum_A42_bc86__testmultiplegenomes.RAST.CDS.634 or Carnobacterium_maltaromaticum_A42_bc86__testmultiplegenomes.RAST.CDS.1727 or Carnobacterium_maltaromaticum_A42_bc86__testmultiplegenomes.RAST.CDS.4360 or (Carnobacterium_maltaromaticum_A42_bc86__testmultiplegenomes.RAST.CDS.4355 or Carnobacterium_maltaromaticum_A42_bc86__testmultiplegenomes.RAST.CDS.4356) | -
R_rxn13783: DNA replication | → dnarep | cytosol | - | Carnobacterium_maltaromaticum_A42_bc86__testmultiplegenomes.RAST.CDS.2422 or ((Carnobacterium_maltaromaticum_A42_bc86__testmultiplegenomes.RAST.CDS.5 or Carnobacterium_maltaromaticum_A42_bc86__testmultiplegenomes.RAST.CDS.4) and Carnobacterium_maltaromaticum_A42_bc86__testmultiplegenomes.RAST.CDS.8 and Carnobacterium_maltaromaticum_A42_bc86__testmultiplegenomes.RAST.CDS.1471 and (Carnobacterium_maltaromaticum_A42_bc86__testmultiplegenomes.RAST.CDS.4205 or Carnobacterium_maltaromaticum_A42_bc86__testmultiplegenomes.RAST.CDS.4203 or Carnobacterium_maltaromaticum_A42_bc86__testmultiplegenomes.RAST.CDS.4204) and Carnobacterium_maltaromaticum_A42_bc86__testmultiplegenomes.RAST.CDS.4187 and (Carnobacterium_maltaromaticum_A42_bc86__testmultiplegenomes.RAST.CDS.1871 or Carnobacterium_maltaromaticum_A42_bc86__testmultiplegenomes.RAST.CDS.1872) and Carnobacterium_maltaromaticum_A42_bc86__testmultiplegenomes.RAST.CDS.1961 and (Carnobacterium_maltaromaticum_A42_bc86__testmultiplegenomes.RAST.CDS.9 or Carnobacterium_maltaromaticum_A42_bc86__testmultiplegenomes.RAST.CDS.10) and Carnobacterium_maltaromaticum_A42_bc86__testmultiplegenomes.RAST.CDS.1978 and (Carnobacterium_maltaromaticum_A42_bc86__testmultiplegenomes.RAST.CDS.12 or Carnobacterium_maltaromaticum_A42_bc86__testmultiplegenomes.RAST.CDS.3274 or Carnobacterium_maltaromaticum_A42_bc86__testmultiplegenomes.RAST.CDS.1058) and Carnobacterium_maltaromaticum_A42_bc86__testmultiplegenomes.RAST.CDS.2053 and Carnobacterium_maltaromaticum_A42_bc86__testmultiplegenomes.RAST.CDS.1787 and (Carnobacterium_maltaromaticum_A42_bc86__testmultiplegenomes.RAST.CDS.1962 or Carnobacterium_maltaromaticum_A42_bc86__testmultiplegenomes.RAST.CDS.1963) and (Carnobacterium_maltaromaticum_A42_bc86__testmultiplegenomes.RAST.CDS.1945 or Carnobacterium_maltaromaticum_A42_bc86__testmultiplegenomes.RAST.CDS.1943 or Carnobacterium_maltaromaticum_A42_bc86__testmultiplegenomes.RAST.CDS.1946 or Carnobacterium_maltaromaticum_A42_bc86__testmultiplegenomes.RAST.CDS.1944 or Carnobacterium_maltaromaticum_A42_bc86__testmultiplegenomes.RAST.CDS.1942) and (Carnobacterium_maltaromaticum_A42_bc86__testmultiplegenomes.RAST.CDS.1 or Carnobacterium_maltaromaticum_A42_bc86__testmultiplegenomes.RAST.CDS.2 or Carnobacterium_maltaromaticum_A42_bc86__testmultiplegenomes.RAST.CDS.3) and (Carnobacterium_maltaromaticum_A42_bc86__testmultiplegenomes.RAST.CDS.1900 or Carnobacterium_maltaromaticum_A42_bc86__testmultiplegenomes.RAST.CDS.356 or Carnobacterium_maltaromaticum_A42_bc86__testmultiplegenomes.RAST.CDS.1898 or Carnobacterium_maltaromaticum_A42_bc86__testmultiplegenomes.RAST.CDS.1899)) or (Carnobacterium_maltaromaticum_A42_bc86__testmultiplegenomes.RAST.CDS.2229 or Carnobacterium_maltaromaticum_A42_bc86__testmultiplegenomes.RAST.CDS.2228) | -
R_rxn13784: RNA transcription | → rnatrans | cytosol | - | (Carnobacterium_maltaromaticum_A42_bc86__testmultiplegenomes.RAST.CDS.4323 or Carnobacterium_maltaromaticum_A42_bc86__testmultiplegenomes.RAST.CDS.4325 or Carnobacterium_maltaromaticum_A42_bc86__testmultiplegenomes.RAST.CDS.4319 or Carnobacterium_maltaromaticum_A42_bc86__testmultiplegenomes.RAST.CDS.4324 or Carnobacterium_maltaromaticum_A42_bc86__testmultiplegenomes.RAST.CDS.4322 or Carnobacterium_maltaromaticum_A42_bc86__testmultiplegenomes.RAST.CDS.4320 or Carnobacterium_maltaromaticum_A42_bc86__testmultiplegenomes.RAST.CDS.4318 or Carnobacterium_maltaromaticum_A42_bc86__testmultiplegenomes.RAST.CDS.4326 or Carnobacterium_maltaromaticum_A42_bc86__testmultiplegenomes.RAST.CDS.4321) and (Carnobacterium_maltaromaticum_A42_bc86__testmultiplegenomes.RAST.CDS.4278 or Carnobacterium_maltaromaticum_A42_bc86__testmultiplegenomes.RAST.CDS.4277) and Carnobacterium_maltaromaticum_A42_bc86__testmultiplegenomes.RAST.CDS.1897 and Carnobacterium_maltaromaticum_A42_bc86__testmultiplegenomes.RAST.CDS.4615 and (Carnobacterium_maltaromaticum_A42_bc86__testmultiplegenomes.RAST.CDS.102 or Carnobacterium_maltaromaticum_A42_bc86__testmultiplegenomes.RAST.CDS.103) and (Carnobacterium_maltaromaticum_A42_bc86__testmultiplegenomes.RAST.CDS.2226 or Carnobacterium_maltaromaticum_A42_bc86__testmultiplegenomes.RAST.CDS.2227 or Carnobacterium_maltaromaticum_A42_bc86__testmultiplegenomes.RAST.CDS.2539) and Carnobacterium_maltaromaticum_A42_bc86__testmultiplegenomes.RAST.CDS.101 and (Carnobacterium_maltaromaticum_A42_bc86__testmultiplegenomes.RAST.CDS.4323 or Carnobacterium_maltaromaticum_A42_bc86__testmultiplegenomes.RAST.CDS.4319 or Carnobacterium_maltaromaticum_A42_bc86__testmultiplegenomes.RAST.CDS.4324 or Carnobacterium_maltaromaticum_A42_bc86__testmultiplegenomes.RAST.CDS.4325 or Carnobacterium_maltaromaticum_A42_bc86__testmultiplegenomes.RAST.CDS.4322 or Carnobacterium_maltaromaticum_A42_bc86__testmultiplegenomes.RAST.CDS.4320 or Carnobacterium_maltaromaticum_A42_bc86__testmultiplegenomes.RAST.CDS.4318 or Carnobacterium_maltaromaticum_A42_bc86__testmultiplegenomes.RAST.CDS.4321 or Carnobacterium_maltaromaticum_A42_bc86__testmultiplegenomes.RAST.CDS.4326) and (Carnobacterium_maltaromaticum_A42_bc86__testmultiplegenomes.RAST.CDS.2418 or Carnobacterium_maltaromaticum_A42_bc86__testmultiplegenomes.RAST.CDS.2417 or Carnobacterium_maltaromaticum_A42_bc86__testmultiplegenomes.RAST.CDS.2419) | -
R_rxn23589: RXN 13329c | Ammonium + Glyoxylate → H2O + imogly | cytosol | - | unknown gene | -
R_rxn42230 | 2 ATP + Reduced-Flavoproteins + 2 Cbi(II) ⇌ 3 H+ + 2 Inorganic triphosphate + 2 Adenosyl cobinamide + Oxidized-Flavoproteins | cytosol | 2.5.1.17 | (Carnobacterium_maltaromaticum_A42_bc86__testmultiplegenomes.RAST.CDS.571 or Carnobacterium_maltaromaticum_A42_bc86__testmultiplegenomes.RAST.CDS.595 or Carnobacterium_maltaromaticum_A42_bc86__testmultiplegenomes.RAST.CDS.594) or (Carnobacterium_maltaromaticum_A42_bc86__testmultiplegenomes.RAST.CDS.594 or Carnobacterium_maltaromaticum_A42_bc86__testmultiplegenomes.RAST.CDS.571 or Carnobacterium_maltaromaticum_A42_bc86__testmultiplegenomes.RAST.CDS.595) | -
R_rxn10052: adenylate kinase Inorganic triphosphate | AMP + Inorganic triphosphate ⇌ ADP + Diphosphate | cytosol | - | Carnobacterium_maltaromaticum_A42_bc86__testmultiplegenomes.RAST.CDS.4283 or Carnobacterium_maltaromaticum_A42_bc86__testmultiplegenomes.RAST.CDS.4284 | -
R_rxn06672: biotin carboxyl carrier protein carbon dioxide ligase ADP forming | ATP + Bicarbonate + Holocarboxylase (biotin covalent bound to Lys residue of apoC) → ADP + Phosphate + H+ + Apocarboxylase (Lys residue) | cytosol | 6.3.4.14 | Carnobacterium_maltaromaticum_A42_bc86__testmultiplegenomes.RAST.CDS.2554 and (Carnobacterium_maltaromaticum_A42_bc86__testmultiplegenomes.RAST.CDS.2551 or Carnobacterium_maltaromaticum_A42_bc86__testmultiplegenomes.RAST.CDS.2552) | -
R_rxn06673: Acetyl CoA carbon dioxide ligase ADP forming | Acetyl-CoA + Apocarboxylase (Lys residue) → Malonyl CoA + Holocarboxylase (biotin covalent bound to Lys residue of apoC) | cytosol | 6.4.1.2 | (Carnobacterium_maltaromaticum_A42_bc86__testmultiplegenomes.RAST.CDS.2550 or Carnobacterium_maltaromaticum_A42_bc86__testmultiplegenomes.RAST.CDS.2549) and Carnobacterium_maltaromaticum_A42_bc86__testmultiplegenomes.RAST.CDS.2548 | -